Pathway: Arginine and proline metabolism - Paenibacillus polymyxa SQR-21
KEGG pathway ppq00330
Organism: Paenibacillus polymyxa SQR-21 (Prokaryotes > Bacteria > Bacilli > Paenibacillus)
The steps and any description are KEGG's general ones. This genome's genes are matched to them by orthology.
Class: Metabolism > Amino acid metabolism

## Proline biosynthesis, glutamate => proline (module M00015, complete in this genome)
Step 1: L-Glutamate => L-Glutamyl 5-phosphate. ATP + L-Glutamate <=> ADP + L-Glutamyl 5-phosphate (R00239, EC 2.7.2.11). Catalysed by glutamate 5-kinase: proB (PPSQR21_028490).
Step 2: L-Glutamyl 5-phosphate => L-Glutamate 5-semialdehyde. L-Glutamate 5-semialdehyde + Orthophosphate + NADP+ <=> L-Glutamyl 5-phosphate + NADPH + H+ (R03313, EC 1.2.1.41). Catalysed by glutamate-5-semialdehyde dehydrogenase: proA (PPSQR21_028500).
Step 3: L-Glutamate 5-semialdehyde <=> (S)-1-Pyrroline-5-carboxylate. L-Glutamate 5-semialdehyde <=> (S)-1-Pyrroline-5-carboxylate + H2O (R03314). Non-enzymatic.
Step 4: (S)-1-Pyrroline-5-carboxylate <=> L-Proline. L-Proline + NADP+ <=> (S)-1-Pyrroline-5-carboxylate + NADPH + H+ (R01251, EC 1.5.1.2). Catalysed by pyrroline-5-carboxylate reductase: proC (PPSQR21_028510).

## GABA biosynthesis, eukaryotes, putrescine => GABA (module M00135, complete in this genome)
Step 1: Putrescine => N-Acetylputrescine. Reaction R01156. No gene is listed for this step.
Step 2: N-Acetylputrescine => N4-Acetylaminobutanal. N-Acetylputrescine + H2O + Oxygen <=> N4-Acetylaminobutanal + Ammonia + Hydrogen peroxide (R04025, EC 1.4.3.4). Catalysed by monoamine oxidase: PPSQR21_025300.
Step 3: N4-Acetylaminobutanal => 4-Acetamidobutanoate. N4-Acetylaminobutanal + NAD+ + H2O <=> 4-Acetamidobutanoate + NADH + H+ (R05050, EC 1.2.1.3). Catalysed by aldehyde dehydrogenase (NAD+): putA (PPSQR21_000790), PPSQR21_037100.
Step 4: 4-Acetamidobutanoate => 4-Aminobutanoate. Reaction R01987. No gene is listed for this step.

## Polyamine biosynthesis, arginine => agmatine => putrescine => spermidine (module M00133, partly present)
Step 1: L-Arginine => Agmatine. L-Arginine <=> Agmatine + CO2 (R00566, EC 4.1.1.19). Catalysed by arginine decarboxylase: PPSQR21_031300.
Step 2: Agmatine => Putrescine. Reaction R01157. No gene is listed for this step.
Step 3: New starting compound: S-Adenosyl-L-methionine => S-Adenosylmethioninamine. S-Adenosyl-L-methionine + H+ <=> S-Adenosylmethioninamine + CO2 (R00178, EC 4.1.1.50). Catalysed by S-adenosylmethionine decarboxylase: speD (PPSQR21_013790), PPSQR21_039260.
Step 4: S-Adenosylmethioninamine + Putrescine => Spermidine. S-Adenosylmethioninamine + Putrescine <=> 5'-Methylthioadenosine + Spermidine (R01920, EC 2.5.1.16). Catalysed by spermidine synthase: speE (PPSQR21_001190).

## Further reactions
(S)-1-Pyrroline-5-carboxylate <=> L-Proline. L-Proline + NAD+ <=> (S)-1-Pyrroline-5-carboxylate + NADH + H+ (R01248, EC 1.5.1.2). Catalysed by pyrroline-5-carboxylate reductase: proC.
L-Arginine => L-Ornithine. L-Arginine + H2O <=> L-Ornithine + Urea (R00551, EC 3.5.3.1). Catalysed by arginase: speB (PPSQR21_005180), PPSQR21_039780.
N(omega)-Hydroxyarginine => Nitric oxide. 2 N(omega)-Hydroxyarginine + Reduced flavodoxin + 2 Oxygen <=> 2 L-Citrulline + 2 Nitric oxide + Oxidized flavodoxin + 2 H2O (R11713, EC 1.14.14.47). Catalysed by nitric-oxide synthase, bacterial: PPSQR21_048330.
4-Guanidinobutanamide => 4-Guanidinobutanoate. 4-Guanidinobutanamide + H2O <=> 4-Guanidinobutanoate + Ammonia (R03180, EC 3.5.1.4). Catalysed by amidase: gatA (PPSQR21_016220), PPSQR21_024370.
L-Arginine => N(omega)-Hydroxyarginine. 2 L-Arginine + 2 Reduced flavodoxin + 2 Oxygen <=> 2 N(omega)-Hydroxyarginine + 2 Oxidized flavodoxin + 2 H2O (R11712, EC 1.14.14.47). Catalysed by nitric-oxide synthase, bacterial: PPSQR21_048330.
Agmatine => N-Carbamoylputrescine. Agmatine + H2O <=> N-Carbamoylputrescine + Ammonia (R01416, EC 3.5.3.12). Catalysed by agmatine deiminase: PPSQR21_023100.
N-Carbamoylputrescine => Putrescine. N-Carbamoylputrescine + H2O <=> Putrescine + CO2 + Ammonia (R01152, EC 3.5.1.53). Catalysed by N-carbamoylputrescine amidase: PPSQR21_023110.
4-Aminobutyraldehyde => 4-Aminobutanoate. 4-Aminobutyraldehyde + NADP+ + H2O <=> 4-Aminobutanoate + NADPH + H+ (R01986, EC 1.2.1.3). Catalysed by aldehyde dehydrogenase (NAD+): putA, PPSQR21_037100.
4-Aminobutyraldehyde => 4-Aminobutanoate. 4-Aminobutyraldehyde + NAD+ + H2O <=> 4-Aminobutanoate + NADH + H+ (R02549, EC 1.2.1.3). Catalysed by aldehyde dehydrogenase (NAD+): putA, PPSQR21_037100.
Putrescine => N-Acetylputrescine. Acetyl-CoA + Putrescine <=> CoA + N-Acetylputrescine (R01154, EC 2.3.1.57). Catalysed by diamine N-acetyltransferase: PPSQR21_031950, PPSQR21_046010.
Agmatine => N1-[(S)-3-amino-3-carboxypropyl]agmatine. N1-[(S)-3-amino-3-carboxypropyl]agmatine + NADP+ + H2O <=> Agmatine + L-Aspartate 4-semialdehyde + NADPH + H+ (R13291, EC 1.5.1.55). Catalysed by carboxyaminopropylagmatine dehydrogenase: PPSQR21_017260.
N1-[(S)-3-amino-3-carboxypropyl]agmatine => N1-(3-Aminopropyl)agmatine. N1-[(S)-3-amino-3-carboxypropyl]agmatine <=> N1-(3-Aminopropyl)agmatine + CO2 (R13284, EC 4.1.1.127). Catalysed by carboxyaminopropylagmatine decarboxylase: lysA (PPSQR21_017270).
L-1-Pyrroline-3-hydroxy-5-carboxylate => Hydroxyproline. Hydroxyproline + NAD+ <=> L-1-Pyrroline-3-hydroxy-5-carboxylate + NADH + H+ (R03291, EC 1.5.1.2). Catalysed by pyrroline-5-carboxylate reductase: proC.
L-1-Pyrroline-3-hydroxy-5-carboxylate => Hydroxyproline. Hydroxyproline + NADP+ <=> L-1-Pyrroline-3-hydroxy-5-carboxylate + NADPH + H+ (R03293, EC 1.5.1.2). Catalysed by pyrroline-5-carboxylate reductase: proC.
L-Proline <=> D-Proline (R01255, EC 5.1.1.4). Catalysed by proline racemase: PPSQR21_010210.
Peptide => L-Proline. Peptide + H2O <=> L-Proline + Peptide (R00135, EC 3.4.11.5). Catalysed by proline iminopeptidase: PPSQR21_023850.

## Modules complete in this genome
GABA biosynthesis, eukaryotes, putrescine => GABA (M00135)
Proline biosynthesis, glutamate => proline (M00015)
